Cardiolipin Biosynthesis CL(11:0/i-19:0/i-20:0/21:0) (SMP0188768)

Organism: Homo sapiens
Category: Metabolite Pathway / Metabolic

Description
Cardiolipin (CL) is an important component of the inner mitochondrial membrane where it constitutes about 20% of the total lipid composition. It is essential for the optimal function of numerous enzymes that are involved in mitochondrial energy metabolism (Wikipedia). Cardiolipin biosynthesis occurs mainly in the mitochondria, but there also exists an alternative synthesis route for CDP-diacylglycerol that takes place in the endoplasmic reticulum. This second route may supplement this pathway. All membrane-localized enzymes are coloured dark green in the image. First, dihydroxyacetone phosphate (or glycerone phosphate) from glycolysis is used by the cytosolic enzyme glycerol-3-phosphate dehydrogenase [NAD(+)] to synthesize sn-glycerol 3-phosphate. Second, the mitochondrial outer membrane enzyme glycerol-3-phosphate acyltransferase esterifies an acyl-group to the sn-1 position of sn-glycerol 3-phosphate to form 1-acyl-sn-glycerol 3-phosphate (lysophosphatidic acid or LPA). Third, the enzyme 1-acyl-sn-glycerol-3-phosphate acyltransferase converts LPA into phosphatidic acid (PA or 1,2-diacyl-sn-glycerol 3-phosphate) by esterifying an acyl-group to the sn-2 position of the glycerol backbone. PA is then transferred to the inner mitochondrial membrane to continue cardiolipin synthesis. Fourth, magnesium-dependent phosphatidate cytidylyltransferase catalyzes the conversion of PA into CDP-diacylglycerol. Fifth, CDP-diacylglycerol--glycerol-3-phosphate 3-phosphatidyltransferase synthesizes phosphatidylglycerophosphate (PGP). Sixth, phosphatidylglycerophosphatase and protein-tyrosine phosphatase dephosphorylates PGP to form phosphatidylglycerol (PG). Last, cardiolipin synthase catalyzes the synthesis of cardiolipin by transferring a phosphatidyl group from a second CDP-diacylglycerol to PG. It requires a divalent metal cation cofactor.

References
PMID 16678169, PMID 21173190, PMID 22409430, PMID 18238778, PMID 16460752, PMID 24549054, PMID 7772607, PMID 14702039, PMID 17974005